Folate biosynthesis in Acinetobacter baumannii strain 470.2928
Subsystem of iCN718 strain model 470.2928, a genome-scale metabolic model of Acinetobacter baumannii strain 470.2928. It holds 14 reactions and 16 genes.

1. GTP cyclohydrolase I, EC 3.5.4.16
   GTP C10H12N5O14P3 + H2O → 2-Amino-4-hydroxy-6-(erythro-1,2,3-trihydroxypropyl)dihydropteridine triphosphate + Formate + H+  (cytosol)
   Genes: ABAYE1113

2. 6-pyruvoyltetrahydropterin synthase, EC 4.2.3.12
   2-Amino-4-hydroxy-6-(erythro-1,2,3-trihydroxypropyl)dihydropteridine triphosphate → 6-Pyruvoyl-5,6,7,8-tetrahydropterin + Inorganic triphosphate  (cytosol)
   Genes: ABAYE2067

3. Alkaline phosphatase  Dihydroneopterin, EC 3.1.3.1
   2-Amino-4-hydroxy-6-(erythro-1,2,3-trihydroxypropyl)dihydropteridine triphosphate + 3 H2O ⇌ Dihydroneopterin + 2 H+ + 3 Phosphate  (cytosol)
   Genes: ABAYE0811

4. Dihydroneopterin aldolase
   Dihydroneopterin ⇌ 2 Amino 4 hydroxy 6 hydroxymethyl 7 8 dihydropteridine C7H9N5O2 + Glycolaldehyde  (cytosol)
   Genes: ABAYE1417

5. 2-amino-4-hydroxy-6-hydroxymethyldihydropteridine diphosphokinase
   2 Amino 4 hydroxy 6 hydroxymethyl 7 8 dihydropteridine C7H9N5O2 + ATP C10H12N5O13P3 → 2 Amino 4 hydroxy 6 hydroxymethyl 7 8 dihydropteridine diphosphate C7H8N5O8P2 + AMP C10H12N5O7P + H+  (cytosol)
   Genes: ABAYE1418 or ABAYE3176

6. DHPSSS
   2 Amino 4 hydroxy 6 hydroxymethyl 7 8 dihydropteridine diphosphate C7H8N5O8P2 + 4-Aminobenzoate → Dihydropteroate  (cytosol)
   Genes: ABAYE0807 or ABAYE3568 or ABAYE3612 or ABAYE3616

7. Dihydrofolate synthase, EC 6.3.2.12, 6.3.2.17
   ATP C10H12N5O13P3 + Dihydropteroate + L-Glutamate → ADP C10H12N5O10P2 + 7,8-Dihydrofolate + H+ + Phosphate  (cytosol)
   Genes: ABAYE0615

8. Dihydropteroate synthase
   2 Amino 4 hydroxy 6 hydroxymethyl 7 8 dihydropteridine C7H9N5O2 + 4-Aminobenzoate → Dihydropteroate + H2O  (cytosol)
   Genes: ABAYE0807 or ABAYE3568 or ABAYE3612 or ABAYE3616

9. Dihydroneopterin monophosphate dephosphorylase, EC 3.6.1, 3.6.1.-
   Dihydroneopterin monophosphate + H2O → Dihydroneopterin + Phosphate  (cytosol)
   Genes: ABAYE3429

10. 4-amino-4-deoxychorismate synthase, EC 2.6.1.85
   Chorismate + L-Glutamine → 4-amino-4-deoxychorismate + L-Glutamate  (cytosol)
   Genes: ABAYE0931

11. 4-aminobenzoate synthase, EC 4.1.3.38
   4-amino-4-deoxychorismate → 4-Aminobenzoate + H+ + Pyruvate  (cytosol)
   Genes: ABAYE3129

12. Dihydrofolate:NAD+ oxidoreductase, EC 1.5.1.3
   Folate + H+ + NADH → 7,8-Dihydrofolate + NAD+  (cytosol)
   Genes: ABAYE3315 or ABAYE3644

13. 5,6,7,8-Tetrahydrofolate:NAD+ oxidoreductase, EC 1.5.1.3
   Folate + 2 H+ + 2 NADH → 2 NAD+ + 5,6,7,8-Tetrahydrofolate  (cytosol)
   Genes: ABAYE3315 or ABAYE3644

14. 5,6,7,8-Tetrahydrofolate:NADP+ oxidoreductase, EC 1.5.1.3
   Folate + 2 H+ + 2 NADPH → 2 NADP+ + 5,6,7,8-Tetrahydrofolate  (cytosol)
   Genes: ABAYE3315 or ABAYE3644